# Ethylene Glycol Degradation (SMP0356602)

Organism: Escherichia coli UMN026
Category: Metabolite Pathway / Metabolic
Propagated by homology from SMP0002105

## Description
Ethylene glycol, or 1,2-ethanediol, is used to produce substances such as plastics, solvents, surfactants, explosives and cosmetics. Many of these are discarded into waste treatment and landfills. Both aerobic and anaerobic microorganisms can degrade ethylene glycol. While ethylene glycol cannot be used as a carbon source by wild-type E.coli, it can be utilized by isolated mutant strains. These strains contain two regulatory mutations: a mutation that increases propanediol oxidoreductase levels which functions to metabolize propanediol, and increased activity of Glycolaldehyde dehydrogenase to produce glycolate from glycolaldehyde.

## References
PMID 2661535, PMID 2553671, PMID 2664711, PMID 1917845, PMID 9097039, PMID 9278503